One subsystem of Generic genome-scale metabolic model of Homo sapiens (QuantitativeBiology/ai-hackathon-humangem), a genome-scale metabolic model of Homo sapiens: 45 reactions and 43 genes.

reaction | equation | compartment | EC | gene rule | PMID
protein xylosyltransferase ([protein]-L-serine) | [protein]-L-serine + UDP-xylose → H+ + UDP + Xyl-L-Ser-[protein] | endoplasmic reticulum | 2.4.2.26 | XYLT2 or XYLT1 | -
beta-1,4-galactosyltransferase (UDP-galactose) | UDP-galactose + Xyl-L-Ser-[protein] → Gal-Xyl-L-Ser-[protein] + H+ + UDP | Golgi apparatus | 2.4.1.133 | B4GALT7 | -
beta-1,3-galactosyltransferase (Gal-Xyl-L-Ser-[protein]) | Gal-Xyl-L-Ser-[protein] + UDP-galactose → Gal2-Xyl-L-Ser-[protein] + H+ + UDP | Golgi apparatus | 2.4.1.134 | B3GALT6 | -
beta-1,3-glucuronyltransferase (Gal2-Xyl-L-Ser-[protein]) | Gal2-Xyl-L-Ser-[protein] + UDP-glucuronate → 3-beta-D-glucuronosyl-3-beta-D-galactosyl-4-beta-D-galactosyl-O-beta-D-xylosylprotein + H+ + UDP | Golgi apparatus | 2.4.1.135 | B3GAT1 or B3GAT2 or B3GAT3 | -
glucuronylgalactosylproteoglycan 4-beta-N-acetylgalactosaminyltransferase | 3-beta-D-glucuronosyl-3-beta-D-galactosyl-4-beta-D-galactosyl-O-beta-D-xylosylprotein + UDP-N-acetyl-D-galactosamine → chondroitin sulfate precursor (GalNAc-GlcA-(Gal)2-Xyl-L-Ser (protein)) + H+ + UDP | Golgi apparatus | 2.4.1.174 | CSGALNACT1 or CSGALNACT2 | -
chondroitin 4-sulfotransferase | chondroitin sulfate precursor (GalNAc-GlcA-(Gal)2-Xyl-L-Ser (protein)) + 2 PAPS → chondroitin sulfate A (GalNAc4S-GlcA), B (IdoA2S-GalNAc4S), and E (GalNAc4,6diS-GlcA), precursor 1 + 2 H+ + 2 PAP | Golgi apparatus | 2.8.2.5, 2.8.2.35 | CHST12 or CHST14 or CHST11 or CHST13 | -
carbohydrate sulfotransferase | chondroitin sulfate A (GalNAc4S-GlcA), B (IdoA2S-GalNAc4S), and E (GalNAc4,6diS-GlcA), precursor 1 + 2 PAPS → chondroitin sulfate E (GalNAc4,6diS-GlcA), precursor 2 + 2 H+ + 2 PAP | Golgi apparatus | 2.8.2.17 | CHST7 | -
glucuronosyl-N-acetylgalactosaminyl-proteoglycan 4-beta-N-acetylgalactosaminyltransferase | chondroitin sulfate E (GalNAc4,6diS-GlcA), precursor 2 + UDP-glucuronate → chondroitin sulfate E (GalNAc4,6diS-GlcA), precursor 3 + H+ + UDP | Golgi apparatus | 2.4.1.175, 2.4.1.226 | CHPF2 or CHPF or CHSY1 or CHSY3 | -
N-acetylgalactosaminyl-proteoglycan 3-beta-glucuronosyltransferase | chondroitin sulfate E (GalNAc4,6diS-GlcA), precursor 3 + UDP-N-acetylglucosamine → chondroitin sulfate E (GalNAc4,6diS-GlcA), precursor 4 + H+ + UDP | Golgi apparatus | 2.4.1.226 | CHPF or CHSY1 or CSGALNACT1 or CSGALNACT2 or CHSY3 | -
carbohydrate sulfotransferase (chondroitin sulfate E) | chondroitin sulfate E (GalNAc4,6diS-GlcA), precursor 4 + PAPS → chondroitin sulfate E (GalNAc4,6diS-GlcA), precursor 5a + H+ + PAP | Golgi apparatus | 2.8.2.- | CHST12 or CHST14 or CHST11 or CHST13 | -
carbohydrate sulfotransferase (chondroitin sulfate E) | chondroitin sulfate E (GalNAc4,6diS-GlcA), precursor 5a + PAPS → chondroitin sulfate E (GalNAc4,6diS-GlcA) proteoglycan + H+ + PAP | Golgi apparatus | 2.8.2.17 | CHST7 | -
carbohydrate sulfotransferase (chondroitin sulfate E) | chondroitin sulfate E (GalNAc4,6diS-GlcA), precursor 4 + PAPS → chondroitin sulfate E (GalNAc4,6diS-GlcA), precursor 5b + H+ + PAP | Golgi apparatus | 2.8.2.17, 2.8.2.33 | CHST3 or CHST7 or CHST15 | -
chondroitin sulfate E (GalNAc4,6diS-GlcA), precursor 5b sulfation | chondroitin sulfate E (GalNAc4,6diS-GlcA), precursor 5b + PAPS → chondroitin sulfate E (GalNAc4,6diS-GlcA) proteoglycan + H+ + PAP | Golgi apparatus | - | - | 10956661
chondroitin sulfate A to chondroitin sulfate A (GalNAc4S-GlcA)... conversion | chondroitin sulfate A (GalNAc4S-GlcA), B (IdoA2S-GalNAc4S), and E (GalNAc4,6diS-GlcA), precursor 1 + UDP-glucuronate → chondroitin sulfate A (GalNAc4S-GlcA) and B (IdoA2S-GalNAc4S), precursor 2 + H+ + UDP | Golgi apparatus | 2.4.1.175, 2.4.1.226 | CHPF2 or CHPF or CHSY1 or CHSY3 | -
N-acetylgalactosaminyl-proteoglycan 3-beta-glucuronosyltransferase | chondroitin sulfate A (GalNAc4S-GlcA) and B (IdoA2S-GalNAc4S), precursor 2 + UDP-N-acetylglucosamine → chondroitin sulfate A (GalNAc4S-GlcA) and B (IdoA2S-GalNAc4S), precursor 3 + H+ + UDP | Golgi apparatus | 2.4.1.226 | CHPF or CHSY1 or CSGALNACT1 or CSGALNACT2 or CHSY3 | -
chondroitin sulfate A... to chondroitin sulfate B... conversion | chondroitin sulfate A (GalNAc4S-GlcA) and B (IdoA2S-GalNAc4S), precursor 3 → chondroitin sulfate B (IdoA2S-GalNAc4S), precursor 4 | Golgi apparatus | - | - | -
carbohydrate sulfotransferase (chondroitin sulfate B) | chondroitin sulfate B (IdoA2S-GalNAc4S), precursor 4 + PAPS → chondroitin sulfate B (IdoA2S-GalNAc4s), precursor 5 + H+ + PAP | Golgi apparatus | 2.8.2.5, 2.8.2.35 | CHST12 or CHST14 or CHST11 or CHST13 | -
chondroitin-glucuronate 5-epimerase (chondroitin sulfate B) | chondroitin sulfate B (IdoA2S-GalNAc4s), precursor 5 + PAPS → chondroitin sulfate B - dermatan sulfate (IdoA2S-GalNAc4S) proteoglycan + H+ + PAP | Golgi apparatus | 5.1.3.19, 2.8.2.- | DSE or UST | -
carbohydrate sulfotransferase | chondroitin sulfate A (GalNAc4S-GlcA) and B (IdoA2S-GalNAc4S), precursor 3 + PAPS → chondroitin sulfate A (GalNAc4S-GlcA) proteoglycan + H+ + PAP | Golgi apparatus | 2.8.2.- | CHST12 or CHST14 or CHST11 or CHST13 | -
chondroitin 6-sulfotransferase | chondroitin sulfate precursor (GalNAc-GlcA-(Gal)2-Xyl-L-Ser (protein)) + 2 PAPS → chondroitin sulfate C (GalNAc6S-GlcA) and D (GlcNAc6S-GlcA2S), precursor 1 + 2 H+ + 2 PAP | Golgi apparatus | 2.8.2.17, 2.8.2.33 | CHST3 or CHST7 or CHST15 | -
chondroitin sulfate C (GalNAc6S-GlcA)... sulfation | chondroitin sulfate C (GalNAc6S-GlcA) and D (GlcNAc6S-GlcA2S), precursor 1 + 2 PAPS → chondroitin sulfate E (GalNAc4,6diS-GlcA), precursor 2 + 2 H+ + 2 PAP | Golgi apparatus | - | - | -
chondroitin sulfate C (GalNAc6S-GlcA)... to chondroitin sulfate C conversion | chondroitin sulfate C (GalNAc6S-GlcA) and D (GlcNAc6S-GlcA2S), precursor 1 + UDP-glucuronate → chondroitin sulfate C (GalNAc6S-GlcA), precursor 2 + H+ + UDP | Golgi apparatus | 2.4.1.175, 2.4.1.226 | CHPF2 or CHPF or CHSY1 or CHSY3 | -
N-acetylgalactosaminyl-proteoglycan 3-beta-glucuronosyltransferase | chondroitin sulfate C (GalNAc6S-GlcA), precursor 2 + UDP-N-acetylglucosamine → chondroitin sulfate C (GalNAc6S-GlcA), precursor 3 + H+ + UDP | Golgi apparatus | 2.4.1.226 | CHPF or CHSY1 or CSGALNACT1 or CSGALNACT2 or CHSY3 | -
carbohydrate sulfotransferase (chondroitin sulfate C) | chondroitin sulfate C (GalNAc6S-GlcA), precursor 3 + PAPS → chondroitin sulfate C (GalNAc6S-GlcA) proteoglycan + H+ + PAP | Golgi apparatus | 2.8.2.17, 2.8.2.33 | CHST3 or CHST7 or CHST15 | -
uronyl 2-sulfotransferase | chondroitin sulfate C (GalNAc6S-GlcA) and D (GlcNAc6S-GlcA2S), precursor 1 + PAPS → chondroitin sulfate D (GlcNAc6S-GlcA2S) precursor 2 + H+ + PAP | Golgi apparatus | 2.8.2.- | UST | -
chondroitin sulfate D (GlcNAc6S-GlcA2S)... to chondroitin sulfate D conversion | chondroitin sulfate D (GlcNAc6S-GlcA2S) precursor 2 + UDP-glucuronate → chondroitin sulfate D (GlcNAc6S-GlcA2S), precursor 3 + H+ + UDP | Golgi apparatus | 2.4.1.175, 2.4.1.226 | CHPF2 or CHPF or CHSY1 or CHSY3 | -
N-acetylgalactosaminyl-proteoglycan 3-beta-glucuronosyltransferase | chondroitin sulfate D (GlcNAc6S-GlcA2S), precursor 3 + UDP-N-acetylglucosamine → chondroitin sulfate D (GlcNAc6S-GlcA2S), precursor 4 + H+ + UDP | Golgi apparatus | 2.4.1.226 | CHPF or CHSY1 or CSGALNACT1 or CSGALNACT2 or CHSY3 | -
carbohydrate sulfotransferase (chondroitin sulfate D) | chondroitin sulfate D (GlcNAc6S-GlcA2S), precursor 4 + PAPS → chondroitin sulfate D (GlcNAc6S-GlcA2S), precursor 5 + H+ + PAP | Golgi apparatus | 2.8.2.17, 2.8.2.33 | CHST3 or CHST7 or CHST15 | -
uronyl 2-sulfotransferase (chondroitin sulfate D (GlcNAc6S-GlcA2S), precursor 5) | chondroitin sulfate D (GlcNAc6S-GlcA2S), precursor 5 + PAPS → chondroitin sulfate D (GlcNAc6S-GlcA2S) proteoglycan + H+ + PAP | Golgi apparatus | 2.8.2.- | UST | -
glucuronosyl-galactosyl-proteoglycan 4-alpha-N-acetylglucosaminyltransferase | 3-beta-D-glucuronosyl-3-beta-D-galactosyl-4-beta-D-galactosyl-O-beta-D-xylosylprotein + UDP-N-acetylglucosamine → H+ + heparan sulfate, precursor 1 + UDP | Golgi apparatus | 2.4.1.223 | EXTL3 or EXTL2 | -
exostosin glycosyltransferase (heparan sulfate) | heparan sulfate, precursor 1 + UDP-glucuronate → H+ + heparan sulfate, precursor 2 + UDP | Golgi apparatus | 2.4.1.224, 2.4.1.225 | EXT2 and EXT1 | -
glucuronosyl-galactosyl-proteoglycan 4-alpha-N-acetylglucosaminyltransferase | heparan sulfate, precursor 2 + UDP-N-acetylglucosamine → H+ + heparan sulfate, precursor 3 + UDP | Golgi apparatus | 2.4.1.223, 2.4.1.224, 2.4.1.225 | (EXT2 and EXT1) or EXTL3 or EXTL1 | -
exostosin glycosyltransferase (heparan sulfate) | heparan sulfate, precursor 3 + UDP-glucuronate → H+ + heparan sulfate, precursor 4 + UDP | Golgi apparatus | 2.4.1.224, 2.4.1.225 | EXT2 and EXT1 | -
glucuronosyl-galactosyl-proteoglycan 4-alpha-N-acetylglucosaminyltransferase | heparan sulfate, precursor 4 + UDP-N-acetylglucosamine → H+ + heparan sulfate, precursor 5 + UDP | Golgi apparatus | 2.4.1.223, 2.4.1.224, 2.4.1.225 | (EXT2 and EXT1) or EXTL3 or EXTL1 | -
exostosin glycosyltransferase (heparan sulfate) | heparan sulfate, precursor 5 + UDP-glucuronate → H+ + heparan sulfate, precursor 6 + UDP | Golgi apparatus | 2.4.1.224, 2.4.1.225 | EXT2 and EXT1 | -
glucuronosyl-galactosyl-proteoglycan 4-alpha-N-acetylglucosaminyltransferase | heparan sulfate, precursor 6 + UDP-N-acetylglucosamine → H+ + heparan sulfate, precursor 7 + UDP | Golgi apparatus | 2.4.1.223, 2.4.1.224, 2.4.1.225 | (EXT2 and EXT1) or EXTL3 or EXTL1 | -
exostosin glycosyltransferase (heparan sulfate) | heparan sulfate, precursor 7 + UDP-glucuronate → H+ + heparan sulfate, precursor 8 + UDP | Golgi apparatus | 2.4.1.224, 2.4.1.225 | EXT2 and EXT1 | -
glucuronosyl-galactosyl-proteoglycan 4-alpha-N-acetylglucosaminyltransferase | heparan sulfate, precursor 8 + UDP-N-acetylglucosamine → H+ + heparan sulfate, precursor 9 + UDP | Golgi apparatus | 2.4.1.223, 2.4.1.224, 2.4.1.225 | (EXT2 and EXT1) or EXTL3 or EXTL1 | -
[heparan sulfate]-glucosamine N-sulfotransferase (heparan sulfate, precursor 9) | 4 H2O + heparan sulfate, precursor 9 + 4 PAPS → 4 acetate + 4 H+ + heparan sulfate, precursor 10 + 4 PAP | Golgi apparatus | 2.8.2.8 | NDST1 or NDST4 or NDST3 or NDST2 | -
heparosan-N-sulfate-D-glucuronate glucurono-5-epimerase | heparan sulfate, precursor 10 → heparan sulfate, precursor 11 | Golgi apparatus | 5.1.3.17 | GLCE | -
heparan sulfate 2-O-sulfotransferase (heparan sulfate, precursor 11) | heparan sulfate, precursor 11 + 2 PAPS → 2 H+ + heparan sulfate, precursor 12 + 2 PAP | Golgi apparatus | 2.8.2.- | HS2ST1 | -
heparan sulfate 6-O-sulfotransferase (heparan sulfate, precursor 12) | heparan sulfate, precursor 12 + 3 PAPS → 3 H+ + heparan sulfate, precursor 13 + 3 PAP | Golgi apparatus | 2.8.2.- | HS6ST1 or HS6ST2 or HS6ST3 | -
heparan sulfate-glucosamine 3-sulfotransferase (heparan sulfate) | heparan sulfate, precursor 13 + PAPS → H+ + heparan sulfate, precursor 14 + PAP | Golgi apparatus | 2.8.2.23 | HS3ST1 or HS3ST4 or HS3ST5 | -
heparan sulfate-glucosamine 3-sulfotransferase (heparan sulfate) | heparan sulfate, precursor 14 + PAPS → H+ + heparan sulfate, precursor 15 + PAP | Golgi apparatus | 2.8.2.23, 2.8.2.29 | HS3ST2 or HS3ST4 or HS3ST5 | -
[heparan sulfate]-glucosamine 3-sulfotransferase 1 (heparan sulfate) | heparan sulfate, precursor 15 + PAPS → H+ + heparan sulfate proteoglycan + PAP | Golgi apparatus | 2.8.2.23, 2.8.2.30 | HS3ST1 or HS3ST3B1 or HS3ST3A1 or HS3ST6 or HS3ST4 or HS3ST5 | -

Genes: XYLT2, XYLT1, B4GALT7, B3GALT6, B3GAT1, B3GAT2, B3GAT3, CSGALNACT1, CSGALNACT2, EXTL3, EXTL2, EXT2, EXT1, EXTL1, NDST1, NDST4, NDST3, NDST2, GLCE, HS2ST1, HS6ST1, HS6ST2, HS6ST3, HS3ST1, HS3ST4, HS3ST5, HS3ST2, HS3ST3B1, HS3ST3A1, HS3ST6, CHST12, CHST14, CHST11, CHST13, CHST7, CHPF2, CHPF, CHSY1, CHSY3, DSE, UST, CHST3, CHST15

Subsystem: Chondroitin / heparan sulfate biosynthesis